Nitrogen metabolism in an organism or community that the file does not name
Subsystem of Escherichia_27 (cgj-tang/MAMBO_MCMC_run), a genome-scale metabolic model of an organism or community that the file does not name. It holds 5 reactions and 5 genes.
The model file names no subsystems; reactions are grouped by the subsystem or pathway that their identifiers have in BiGG, VMH, KEGG or MetaCyc, so a group may be only a fragment of its pathway.

- 2 H2O + NH3 + 6 Cytochrome c3+ ⇌ 8 H+ + Nitrite + 6 Cytochrome c2+ in the cytosol_0. ammonia:ferricytochrome-c oxidoreductase (EC 1.7.2.2), encoded by kb|g.3210.peg.1955.
- 3 NADH + 5 H+ + Nitrite → 2 H2O + 3 NAD + NH3 in the cytosol_0. ammonium-hydroxide:NADP+ oxidoreductase (EC 1.6.6.-, 1.7.1.15, 1.7.1.4), encoded by unknown gene and (kb|g.3210.peg.2840) and (kb|g.3210.peg.2216).
- 3 NADPH + 5 H+ + Nitrite → 2 H2O + 3 NADP + NH3 in the cytosol_0. ammonium-hydroxide:NAD(P)+ oxidoreductase (EC 1.7.1.4), encoded by (kb|g.3210.peg.2840) or (kb|g.3210.peg.2216).
- H+ + H2CO3 ⇌ H2O + CO2 in the cytosol_0. Carbonic acid hydro-lyase (EC 4.2.1.1), encoded by (kb|g.3210.peg.3445) or (kb|g.3210.peg.3328).
- 2 H+ + Carbamate ⇌ CO2 + NH3 in the cytosol_0. carbamate hydro-lyase (EC 3.5.1.110, 4.2.1.104), encoded by unknown gene.

Genes: kb|g.3210.peg.1955, kb|g.3210.peg.2840, kb|g.3210.peg.2216, kb|g.3210.peg.3445, kb|g.3210.peg.3328